NT5001 (franciscozorrilla/melanie_screen_GEMs), a genome-scale metabolic model of an organism or community that the file does not name: subsystems with one or two reactions
The model file names no subsystems; reactions are grouped by the subsystem or pathway that their identifiers have in BiGG, VMH, KEGG or MetaCyc, so a group may be only a fragment of its pathway.

Ubiquinone and other terpenoid-quinone biosynthesis
- 2-Oxoglutarate + H+ + Isochorismate → 2-Succinyl-6-hydroxy-2,4-cyclohexadiene-1-carboxylate + CO2 + Pyruvate in the cytosol. 2 succinyl 6 hydroxy 2 4 cyclohexadiene 1 carboxylate synthase (EC 2.2.1.9, 2.5.1.64, 4.1.1.71), encoded by NZ_AP025240_1_2431.

Propanoate metabolism
- ATP + CoA + Propionate (n-C3:0) → AMP + Propanoyl-CoA + Diphosphate in the cytosol. Acetyl-CoA synthase (propionate) (EC 6.2.1.17), encoded by NZ_AP025240_1_779.
- ATP + Bicarbonate + Propanoyl-CoA → ADP + H+ + (S)-Methylmalonyl-CoA + Phosphate in the cytosol. Propionyl-CoA carboxylase (EC 6.4.1.3), encoded by NZ_AP025240_1_1592.

Alternate Carbon, Butanediol Metabolism
- CoA + NAD+ + R Acetoin → Acetaldehyde + Acetyl-CoA + H+ + NADH in the cytosol. Acetoin dehydrogenase, encoded by NZ_AP025240_1_1211.

Nucleotides
- DAMP + DATP ⇌ 2 DADP in the cytosol. Adenylate kinase (d form), encoded by NZ_AP025240_1_1710.
- ATP + H+ + Sulfate → Adenosine 5'-phosphosulfate + Diphosphate in the cytosol. Sulfate adenylyltransferase (EC 2.7.7.4), encoded by NZ_AP025240_1_477 and NZ_AP025240_1_478.

Coenzymes and prosthetic groups
- 5-amino-1-(5-phospho-D-ribosyl)imidazole + H2O → 4-Amino-5-hydroxymethyl-2-methylpyrimidine + Glycolaldehyde + 0.5 O2 + Phosphate in the cytosol. 4 amino 5 hydroxymethyl 2 methylpyrimidine synthetase, encoded by NZ_AP025240_1_3511.

Purine metabolism (De novo)
- 5-amino-1-(5-phospho-D-ribosyl)imidazole + ATP + CO2 + H2O → 5-amino-1-(5-phospho-D-ribosyl)imidazole-4-carboxylate + ADP + 2 H+ + Phosphate in the cytosol. Phosphoribosylaminoimidazole carboxylase  ATP dependent, encoded by NZ_AP025240_1_1548.

IMP Biosynthesis
- 5-amino-1-(5-phospho-D-ribosyl)imidazole + CO2 ⇌ 5-amino-1-(5-phospho-D-ribosyl)imidazole-4-carboxylate + H+ in the cytosol. Phosphoribosylaminoimidazole carboxylase (EC 4.1.1.21), encoded by NZ_AP025240_1_1548.

Tryptophan metabolism
- H2O + NAD+ + Indole 3 acetaldehyde → 2 H+ + NADH + Indole 3 acetate in the cytosol. Aldehyde dehydrogenase (indole-3-acetaldehyde, NAD) (EC 1.2.1.3), no gene assigned.

Phenylalanine, tyrosine and tryptophan biosynthesis
- Chorismate + Ammonium → Anthranilate + H+ + H2O + Pyruvate in the cytosol. Anthranilate synthase 2 (EC 4.1.3.27), encoded by NZ_AP025240_1_4044.

Alanine, aspartate and glutamate metabolism
- L-Aspartate + H+ → L-Alanine + CO2 in the cytosol. Aspartate 4-decarboxylase (EC 4.1.1.12), encoded by NZ_AP025240_1_2166.

Starch and sucrose metabolism
- H2O + Cellobiose → 2 D-Glucose in the cytosol. Beta-glucosidase (EC 3.2.1.74), encoded by NZ_AP025240_1_965.
- H2O + Maltose → 2 D-Glucose in the cytosol. Alpha glucosidase (EC 3.2.1.20), encoded by NZ_AP025240_1_1514.

Other Amino Acid Metabolism
- Choline + NAD+ → Betaine aldehyde + H+ + NADH in the cytosol. Choline dehydrogenase (EC 1.1.1.1), encoded by NZ_AP025240_1_3493.

Alternate Carbon and Nitrogen source, Amines and Polyamines Metabolism
- H2O + Choline sulfate → Choline + H+ + Sulfate in the cytosol. CHOLINE-SULFATASE-RXN (EC 3.1.6.6), encoded by NZ_AP025240_1_1764.

Folate biosynthesis
- Dihydroneopterin → Glycolaldehyde + 2 Amino 4 hydroxy 6 hydroxymethyl 7 8 dihydropteridine in the cytosol. Dihydroneopterin aldolase, encoded by NZ_AP025240_1_5.
- Chorismate + Ammonium → 4-amino-4-deoxychorismate + H2O in the cytosol. PABB (EC 2.6.1.85), encoded by NZ_AP025240_1_2134.

UTP/CTP de novo Synthesis
- (S)-Dihydroorotate + Menaquinone 6 ⇌ Orotate + Menaquinol 6 in the cytosol. DHORD3 (EC 1.3.3.1), no gene assigned.

Riboflavin metabolism
- GTP + 3 H2O → Formate + 2 H+ + Diphosphate + 2 5 Diamino 6 hydroxy 4 5 phosphoribosylamino pyrimidine in the cytosol. GTP cyclohydrolase II, encoded by NZ_AP025240_1_143 or NZ_AP025240_1_422.
- H+ + H2O + 2 5 Diamino 6 hydroxy 4 5 phosphoribosylamino pyrimidine → 5-Amino-6-(5'-phosphoribosylamino)uracil + Ammonium in the cytosol. Diaminohydroxyphosphoribosylaminopyrimidine deaminase, encoded by NZ_AP025240_1_981.

Phosphate and sulfur
- Methanesulfonate + O2 + Flavin mononucleotide reduced → Formaldehyde + FMN + H+ + H2O + Sulfite in the cytosol. FmnRD dependent monooxygenase  methanesulfonate, no gene assigned.

Iron uptake and metabolism
- 2 Flavodoxin semi oxidized + NADPH → 2 Flavodoxin reduced + H+ + NADP+ in the cytosol. Flavodoxin reductase (NADPH), encoded by NZ_AP025240_1_3289.

Membrane bioenergetics
- FMN + H+ + NADPH → NADP+ + Flavin mononucleotide reduced in the cytosol. FMN reductase  NADPH dependent, encoded by NZ_AP025240_1_2.

Photosynthesis
- H+ + NADP+ + 2 Reduced ferredoxin ⇌ NADPH + 2 Oxidized ferredoxin in the cytosol. Ferredoxin---NADP+ reductase (EC 1.18.1.2), encoded by NZ_AP025240_1_3289.

Respiratory chain
- NADP+ + Reduced ferredoxin ⇌ H+ + NADPH + Oxidized ferredoxin in the cytosol. FRDO (EC 1.18.1.2), encoded by NZ_AP025240_1_1081 and NZ_AP025240_1_1082.
- 3 H+ [cytosol] + NADPH [cytosol] + Menaquinone 6 [cytosol] → NADP+ [cytosol] + 2 H+ [extracellular space] + Menaquinol 6 [cytosol]. NDH 1, encoded by NZ_AP025240_1_1738 and NZ_AP025240_1_1741.

One carbon pool by folate
- 5,6,7,8-Tetrahydrofolate + S Aminomethyldihydrolipoylprotein → 5,10-Methylenetetrahydrofolate + Ammonium + Dihydrolipolprotein in the cytosol. Glycine cleavage complex (EC 2.1.2.10), encoded by NZ_AP025240_1_3786 or (NZ_AP025240_1_1549 and NZ_AP025240_1_3786).

Glucan Metabolism
- 3 H2O + Beta-1,3/1,4-glucan (Barley, n=4, Glc beta1->3,4 Glc) → 4 D-Glucose in the cytosol. Glucan hydrolysis by beta-1,4- and beta-1,3 glucosidase, encoded by NZ_AP025240_1_550 or NZ_AP025240_1_965.
- 5 H2O + Beta-1,3/1,4-glucan (Barley, n=6, Glc beta1->3,4 Glc) → 6 D-Glucose in the cytosol. Glucan hydrolysis by beta-1,4- and beta-1,3 glucosidase, encoded by NZ_AP025240_1_550 or NZ_AP025240_1_965.

Putative Transporters
- 4-Aminobutanoate [cytosol] + L-Glutamate [extracellular space] ⇌ L-Glutamate [cytosol] + 4-Aminobutanoate [extracellular space]. 4-aminobutyrate/glutamate antiport, encoded by NZ_AP025240_1_3870.

Glyoxylate Metabolism
- 2 Glyoxylate + H+ → 2-Hydroxy-3-oxopropanoate + CO2 in the cytosol. Glyoxalate carboligase (EC 4.1.1.47), encoded by NZ_AP025240_1_2548.
- ATP + (R)-Glycerate → 3-Phospho-D-glycerate + ADP + H+ in the cytosol. Glycerate kinase (EC 2.7.1.31), encoded by NZ_AP025240_1_1638.

Glycogen Metabolism
- 1124 H2O + Glycogen (n=1500 repeat units) (glc alpha 1,4/6 glc) → 750 D-Glucose + 375 Maltose in the extracellular space. Glycogen hydrolysis by samylases, encoded by NZ_AP025240_1_1508.

Glyoxylate and dicarboxylate metabolism
- Glycolate + O2 → Glyoxylate + Hydrogen peroxide in the cytosol. Glycolate oxidase (EC 1.1.3.15), no gene assigned.

Glutathione metabolism
- 2 Reduced glutathione + Hydrogen peroxide → Oxidized glutathione + 2 H2O in the cytosol. Glutathione peridoxase (EC 1.11.1.9), encoded by NZ_AP025240_1_3457.

Nitrite metabolism
- 2 H+ + NADH + Hydroxylamine → H2O + NAD+ + Ammonium in the cytosol. Hydroxylamine reductase (EC 1.7.99.1), encoded by NZ_AP025240_1_3113.
- Nitrate + Reduced thioredoxin → H2O + Nitrite + Oxidized thioredoxin in the cytosol. NTRARz, encoded by NZ_AP025240_1_954.

Carbohydrates and related molecules
- ATP + 2-Inosose → ADP + Dihydroxyacetone phosphate + 2 H+ + Malonate semialdehyde in the cytosol. Inositol catabolic reactions  lumped, encoded by NZ_AP025240_1_934.
- 3 H2O + Alpha L Arabinan → 3 L-Arabinose in the extracellular space. Alpha N arabinofuranosidase, encoded by NZ_AP025240_1_4008.

Fatty acid elongation
- Acetyl-CoA + 20 H+ + 7 Malonyl-CoA + 14 NADPH → 7 CO2 + 8 CoA + 6 H2O + Hexadecanoate (n-C16:0) + 14 NADP+ in the cytosol. B-ketoacyl synthetase (palmitate, n-C16:0) (EC 2.3.1.85), encoded by NZ_AP025240_1_1148 or (NZ_AP025240_1_1148 and NZ_AP025240_1_3964 and NZ_AP025240_1_438).

Anaplerotic Pathway
- Menaquinol 8 + 2 Pyruvate + Dihydrolipoyl carrier protein LarG ⇌ 2 D-Lactate + Menaquinone 8 + Lipoyl carrier protein LarG in the cytosol. Lactate dehydrogenase, encoded by NZ_AP025240_1_1549.

Laminarine Metabolism
- H2O + Laminaribiose → 2 D-Glucose in the cytosol. Laminaribiase, encoded by NZ_AP025240_1_965.
- 14 H2O + Laminarin (n=30 repeat units, beta -1,3 glc) → 15 Laminaribiose in the extracellular space. Laminarinase (extracellular), encoded by NZ_AP025240_1_550.

Fructose and mannose metabolism
- GTP + H+ + D-Mannose 1-phosphate → GDP-D-mannose + Diphosphate in the cytosol. Mannose 1 phosphate guanylyltransferase (EC 2.7.7.13), encoded by NZ_AP025240_1_2521.
- H+ [extracellular space] + L-Rhamnose [extracellular space] → H+ [cytosol] + L-Rhamnose [cytosol]. L-rhamnose transport via proton symport, encoded by NZ_AP025240_1_802.

Inositol phosphate metabolism
- D-Glucose 6-phosphate → 1D-myo-Inositol 1-phosphate in the cytosol. Myo Inositol 1 phosphate synthase (EC 5.5.1.4), encoded by NZ_AP025240_1_2602.

Oxidoreduction of electron transfer metabolites
- 4.5 H+ [cytosol] + NADH [cytosol] + Ubiquinone-8 [cytosol] → NAD+ [cytosol] + Ubiquinol-8 [cytosol] + 3.5 H+ [extracellular space]. NADH dehydrogenase (ubiquinone-8 & 3.5 protons) (EC 1.6.5.3), encoded by NZ_AP025240_1_1738 and NZ_AP025240_1_1739 and NZ_AP025240_1_1741.
- H+ + NADPH + Succinyl-CoA ⇌ CoA + NADP+ + Succinic semialdehyde in the cytosol. Succinyl-coA reductase (NADPH) (EC 1.2.1.76), no gene assigned.

Purine metabolism
- ATP + IDP → ADP + ITP in the cytosol. Nucleoside diphosphate kinase  ATPIDP (EC 2.7.4.6), encoded by NZ_AP025240_1_521.

Biomass and maintenance functions
- ATP + H2O → ADP + H+ + Phosphate in the cytosol. Nucleoside-triphosphatase (ATP) (EC 3.6.4.9), encoded by NZ_AP025240_1_1844 or NZ_AP025240_1_1908 or NZ_AP025240_1_2375.
- ATP + H2O → ADP + H+ + Phosphate in the cytosol. ATP maintenance requirement (EC 3.6.1.15, 3.6.1.3, 3.6.1.5), spontaneous (no gene).

Nitrate Reduction Pathway
- 5 H+ + Nitrite + 2 Ferredoxin (reduced form 4:2) → H2O + 2 Ferredoxin (oxidized form 4:2) + Hydroxylamine in the cytosol. Nitrite Reductase (hydroxylamine forming), no gene assigned.

Arabinogalactan biosynthesis
- DTDP-L-rhamnose + Undecaprenyl diphospho N-acetyl-glucosamine → DTDP + H+ + Rhamanosyl-N-acetylglucosamyl-undecaprenyl diphosphate in the cytosol. Rhamnosyltransferase (LPS O16 antigen biosynthesis), encoded by NZ_AP025240_1_7.

ORN transport
- ATP [cytosol] + H2O [cytosol] + Ornithine [extracellular space] → ADP [cytosol] + H+ [cytosol] + Ornithine [cytosol] + Phosphate [cytosol]. Ornithine transport via ABC system (EC 3.6.3.21), encoded by NZ_AP025240_1_2306 or NZ_AP025240_1_501.

Gluconeogenesis
- H+ + Pyruvate + Lipoamide → CO2 + S-Acetyldihydrolipoamide in the cytosol. Pyruvate dehydrogenase (lipoamide) (EC 1.2.4.1), no gene assigned.
- CoA + S-Acetyldihydrolipoamide ⇌ Acetyl-CoA + Dihydrolipoamide in the cytosol. Pyruvate dehydrogenase (dihydrolipoamide) reversible (EC 2.3.1.12), no gene assigned.

Respiration
- ATP + Diphosphate → ADP + Inorganic triphosphate in the cytosol. Polyphosphate kinase, encoded by NZ_AP025240_1_297.
- ATP + Phosphate → ADP + Diphosphate in the cytosol. Polyphosphate kinase, encoded by NZ_AP025240_1_297.

Vitamin B6 metabolism
- O2 + Pyridoxine → Hydrogen peroxide + Pyridoxal in the cytosol. Pyridoxine oxidase (EC 1.4.3.5), encoded by NZ_AP025240_1_1708.

Raffinose Metabolism
- H2O + Raffinose → D-Fructose + Melibiose in the cytosol. Raffinose hydrolyzing enzyme (EC 3.2.1.26), encoded by NZ_AP025240_1_3252.

Alternate Carbon source
- H2O + Raffinose → D-Fructose + Melibiose in the periplasm. Raffinose hydrolase (EC 3.2.1.26), encoded by NZ_AP025240_1_3252.

Glycogen and sucrose metabolism
- D-Fructose 6-phosphate + UDPglucose → H+ + Sucrose 6-phosphate + UDP in the cytosol. Sucrose phosphate synthase (EC 2.4.1.14), encoded by NZ_AP025240_1_3955.

FUM transport
- Succinate [cytosol] + Fumarate [extracellular space] ⇌ Fumarate [cytosol] + Succinate [extracellular space]. Succinate:fumarate antiporter, encoded by NZ_AP025240_1_2792.

Sulfur metabolism
- 5 H+ + 3 NADPH + Sulfite → 3 H2O + Hydrogen sulfide + 3 NADP+ in the cytosol. Sulfite reductase (NADPH2) (EC 1.8.1.2), encoded by NZ_AP025240_1_956.

Lipopolysaccharide biosynthesis
- DTDP-L-rhamnose + NADP+ ⇌ DTDP-4-dehydro-6-deoxy-L-mannose + H+ + NADPH in the cytosol. DTDP-4-dehydrorhamnose reductase (EC 1.1.1.133), encoded by NZ_AP025240_1_88.

Cofactor and Prosthetic Group Metabolism
- Hydrogen peroxide + Reduced thioredoxin → 2 H2O + Oxidized thioredoxin in the cytosol. Hydrogen peroxide reductase (thioredoxin) (EC 1.11.1.16), encoded by (NZ_AP025240_1_1435 and NZ_AP025240_1_2371) or (NZ_AP025240_1_1864 and NZ_AP025240_1_2371) or (NZ_AP025240_1_2360 and NZ_AP025240_1_954) or (NZ_AP025240_1_2541 and NZ_AP025240_1_954).